One subsystem of reduced_model_S33 (LewisLabUCSD/iCHO3K), a genome-scale metabolic model of an organism or community that the file does not name: 25 reactions and 26 genes.

- chitobiose [extracellular space] → chitobiose [lysosome]. Transport reaction, no gene assigned.
- chitobiose + h2o → 2 n-acetyl-d-glucosamine in the lysosome. beta-N-acetylhexosaminidase (EC 3.2.1.52), encoded by (Hexa and LOC100756663) or (Hexa and LOC100766960) or (Hexa and LOC100756951).
- atp c10h12n5o13p3 + n-acetyl-d-galactosamine → proton + adp c10h12n5o10p2 + n-acetyl-d-galactosamine 1-phosphate in the cytosol. N-acetylgalactosamine kinase (EC 2.7.1.157, 2.7.1.162), encoded by Galk2.
- proton + Uridine 5'-triphosphate + n-acetyl-d-galactosamine 1-phosphate → diphosphate + udp-n-acetyl-d-galactosamine in the cytosol. UDP-N-acetylgalactosamine diphosphorylase (EC 2.7.7.83), encoded by Uap1 or Uap1l1.
- udp-n-acetyl-d-glucosamine ⇌ udp-n-acetyl-d-galactosamine in the cytosol. UDP-N-acetylglucosamine 4-epimerase (EC 5.1.3.2, 5.1.3.7), encoded by Gale or LOC100759306.
- itp c10h11n4o14p3 + n-acetyl-d-galactosamine → proton + idp c10h11n4o11p2 + n-acetyl-d-galactosamine 1-phosphate in the cytosol. N-acetylgalactosamine kinase (ITP), encoded by Galk2.
- atp c10h12n5o13p3 + n-acetyl-d-glucosamine → proton + adp c10h12n5o10p2 + n-acetyl-d-glucosamine 6-phosphate in the cytosol. N-acetylglucosamine kinase (EC 2.7.1.59), encoded by Nagk.
- n-acetyl-d-glucosamine 6-phosphate ⇌ n-acetyl-d-glucosamine 1-phosphate in the cytosol. phosphoacetylglucosamine mutase (EC 5.4.2.3), encoded by Pgm3.
- proton + Uridine 5'-triphosphate + n-acetyl-d-glucosamine 1-phosphate → diphosphate + udp-n-acetyl-d-glucosamine in the cytosol. UDP-N-acetylglucosamine diphosphorylase (EC 2.7.7.23), encoded by Uap1 or Uap1l1.
- h2o + udp-n-acetyl-d-glucosamine → proton + udp c9h11n2o12p2 + n-acetyl-d-mannosamine in the cytosol. UDP-N-acetyl-D-glucosamine 2-epimerase (Hydrolysis), encoded by Gne.
- atp c10h12n5o13p3 + n-acetyl-d-mannosamine → proton + adp c10h12n5o10p2 + n-acetyl-d-mannosamine 6-phosphate in the cytosol. N-acetyl-D-mannosamine kinase (EC 2.7.1.60), encoded by Gne or Nagk.
- h2o + phosphoenolpyruvate + n-acetyl-d-mannosamine 6-phosphate → phosphate + n-acetylneuraminate 9-phosphate in the cytosol. N-Acetylneuraminate 9-phosphate pyruvate-lyase (pyruvate-phosphorylating) (EC 2.5.1.57), encoded by Nans.
- h2o + n-acetylneuraminate 9-phosphate → phosphate + n-acetylneuraminate in the cytosol. N-Acetylneuraminate 9-phosphate phosphohydrolase (EC 3.1.3.29), encoded by Nanp.
- ctp c9h12n3o14p3 + n-acetylneuraminate → diphosphate + cmp-n-acetylneuraminate in the cytosol. CMP sialic acid synthase, encoded by Cmas.
- h2o + n-acetyl-d-glucosamine 6-phosphate → acetate + d-glucosamine 6-phosphate in the cytosol. N-acetylglucosamine-6-phosphate deacetylase (EC 3.5.1.25), encoded by Amdhd2.
- acetyl-coa + d-glucosamine 6-phosphate → proton + coenzyme a + n-acetyl-d-glucosamine 6-phosphate in the cytosol. N-acetylglucosamine-6-phosphate synthase, encoded by Gnpnat1.
- h2o + d-glucosamine 6-phosphate → ammonium + d-fructose 6-phosphate in the cytosol. glucosamine-6-phosphate deaminase (EC 3.5.99.6), encoded by Gnpda2 or Gnpda1.
- h2o + phosphoenolpyruvate + d-mannose 6-phosphate → phosphate + 2-keto-3-deoxy-d-glycero-d-galactononic acid 9-phosphate in the cytosol. N-Acetylneuraminate 9-phosphate pyruvate-lyase (pyruvate-phosphorylating), encoded by Nans.
- h2o + 2-keto-3-deoxy-d-glycero-d-galactononic acid 9-phosphate → phosphate + 2-keto-3-deoxy-d-glycero-d-galactononic acid in the cytosol. 2-keto-3deoxy-D-glycero-D-galactononic acid phosphohydrolase, no gene assigned.
- n-acetylneuraminate + ctp c9h12n3o14p3 → diphosphate + cmp-n-acetylneuraminate in the nucleus. CMP sialic acid synthase, nuclear (EC 2.7.7.43), encoded by Cmas.
- atp c10h12n5o13p3 + d-glucosamine → proton + adp c10h12n5o10p2 + d-glucosamine 6-phosphate in the cytosol. hexokinase (D-glucosamine:ATP) (EC 2.7.1.1, 2.7.1.8), encoded by Gck or Hk1 or Hk2 or Hk3 or Hkdc1.
- proton + udp-d-glucuronate → co2 + udp-d-xylose in the endoplasmic reticulum. UDP-D-Glucuronate Carboxy-Lyase (UDP-D-Xylose-Forming), encoded by Uxs1.
- itp c10h11n4o14p3 + d-glucosamine → proton + idp c10h11n4o11p2 + d-glucosamine 6-phosphate in the cytosol. Glycolysis / Glyconeogenesis EC:2.7.1.1, encoded by Hk1 or Hk2 or Hk3.
- datp c10h12n5o12p3 + d-glucosamine → proton + dadp c10h12n5o9p2 + d-glucosamine 6-phosphate in the cytosol. Glycolysis / Glyconeogenesis EC:2.7.1.1, encoded by Hk1 or Hk2 or Hk3.
- proton + nicotinamide adenine dinucleotide - reduced + gdp-4-dehydro-6-deoxy-d-mannose → nicotinamide adenine dinucleotide + gdp-l-fucose in the cytosol. GDP-L-fucose:NADP+ 4-oxidoreductase (3,5-epimerizing) Fructose and mannose metabolism EC:1.1.1.271, encoded by Gfus.

Subsystem: AMINOSUGAR METABOLISM